Fructose and mannose metabolism in Streptococcus mutans TCI 234
Subsystem of AGORA2 Streptococcus mutans TCI 234, a genome-scale metabolic model of Streptococcus mutans TCI 234, version 2.01. It holds 14 reactions and 23 genes.

1. Fructose-2, 6-Bisphosphate 2-Phosphatase, EC 3.1.3.46
   beta-D-fructofuranose 2,6-bisphosphate(4-) + H2O -> D-Fructose 6-phosphate + phosphate  (cytosol)
   Genes: WP_019319185.1 or KAI_RS0105315

2. mannitol-1-phosphate 5-dehydrogenase, EC 1.1.1.17
   D-Mannitol 1-phosphate + NAD+ <-> D-Fructose 6-phosphate + H+ + NADH  (cytosol)
   Genes: (KAI_RS0105190 or WP_002262168.1) or (KAI_RS0105190 or WP_002262168.1)

3. Mannose-6-Phosphate Isomerase, EC 5.3.1.8
   D-Mannose 6-phosphate <-> D-Fructose 6-phosphate  (cytosol)
   Genes: WP_019319259.1 or KAI_RS0107980

4. sorbitol-6-phosphate dehydrogenase, EC 1.1.1.140
   NAD+ + D-Sorbitol 6-phosphate <-> D-Fructose 6-phosphate + H+ + NADH  (cytosol)
   Genes: (KAI_RS0101315 or I6L88_RS07475 [WP_002265311.1]) or (KAI_RS0101315 or I6L88_RS07475 [WP_002265311.1])

5. Fucokinase, EC 2.7.1.52
   ATP + L-fucose -> ADP + L-Fucose 1-phosphate + H+  (cytosol)
   Genes: KAI_RS0103850 or pfkB [WP_002263695.1] or KAI_RS0100470 or pfkB [WP_002262019.1]

6. Hexokinase (D-Mannose:ATP), EC 2.7.1.1, 2.7.1.7
   ATP + D-Mannose -> ADP + H+ + D-Mannose 6-phosphate  (cytosol)

7. Alpha-galactosidase (EC 3.2.1.22)
   H2O + mannotriose (beta-1,4) <-> D-Galactose + Melibiose  (cytosol)
   Genes: WP_019319124.1 or KAI_RS0103875

8. D-Sorbitol Dehydrogenase (D-Fructose Producing), EC 1.1.1.14, 1.1.1.15
   NAD+ + D-glucitol -> D-Fructose + H+ + NADH  (cytosol)

9. Hexokinase (D-Fructose:ATP), EC 2.7.1.1, 2.7.1.4
   ATP + D-Fructose -> ADP + D-Fructose 6-phosphate + H+  (cytosol)
   Genes: KAI_RS0107985 or WP_002268412.1

10. Ketohexokinase, EC 2.7.1.3
   ATP + D-Fructose -> ADP + D-Fructose 1-phosphate + H+  (cytosol)
   Genes: KAI_RS0104950

11. D-Fructose 1-Phosphate D-Glyceraldehyde-3-Phosphate-Lyase, EC 4.1.2.13
   D-Fructose 1-phosphate <-> Dihydroxyacetone phosphate + D-Glyceraldehyde  (cytosol)
   Genes: KAI_RS0100450

12. Triokinase, EC 2.7.1.28
   ATP + D-Glyceraldehyde -> ADP + Glyceraldehyde 3-phosphate + H+  (cytosol)
   Genes: KAI_RS0105510 or WP_019319184.1

13. xylose isomerase, EC 5.3.1.5
   D-glucose <-> D-Fructose  (cytosol)
   Genes: KAI_RS0101310 or WP_002262911.1

14. salicylaldehyde:NAD+ oxidoreductase
   H2O + NAD+ + Salicylaldehyde <-> 2 H+ + NADH + Salicylic acid, o-Hydroxybenzoic acid  (cytosol)
   Genes: KAI_RS0104330 or WP_019319141.1

Genes: KAI_RS0100450, WP_019319185.1, KAI_RS0105315, KAI_RS0103850, pfkB, KAI_RS0100470, KAI_RS0107985, WP_002268412.1, KAI_RS0104950, KAI_RS0105190, WP_002262168.1, WP_019319259.1, KAI_RS0107980, WP_019319124.1, KAI_RS0103875, KAI_RS0101315, I6L88_RS07475, KAI_RS0104330, WP_019319141.1, KAI_RS0105510, WP_019319184.1, KAI_RS0101310, WP_002262911.1